BAI-PWY in an organism or community that the file does not name
Subsystem of GCA_042849935.1 (dienerlab/2026_strain_course), a genome-scale metabolic model of an organism or community that the file does not name. It holds 8 reactions and 6 genes.

- NAD + Lithocholate <=> H+ + NADH + 3-Oxo-5beta-cholanate in the cytosol. 3alpha-Hydroxy-5beta-cholanate:NAD+ oxidoreductase (EC 1.1.1.52), no gene assigned.
- NAD + 3-dehydrocholoyl-CoA => H+ + NADH + 3-dehydro-delta4-choloyl-CoA in the cytosol. BAI3OXO-OXRED-RXN (EC 1.3.1.115), encoded by BAABZL010000001_1_1629 or BAABZL010000001_1_3645 or BAABZL010000001_1_4633.
- H+ + NADH + 12alpha-Hydroxy-3-oxochola-4,6-dienoate => NAD + 12-alpha-hydroxy-3 oxochol-4-enoate in the cytosol. 3-dehydro-bile acid Δ4,6-reductase (EC 1.3.1.116), encoded by BAABZL010000001_1_1629 or BAABZL010000001_1_2102 or BAABZL010000001_1_3645 or BAABZL010000001_1_4633.
- H+ + NADH + 12-alpha-hydroxy-3 oxochol-4-enoate => NAD + (5beta,12alpha)-12-hydroxy-3-oxocholan-24-oate in the cytosol. rxn43871_c0 (EC 1.3.1.114), encoded by BAABZL010000001_1_3166 or BAABZL010000001_1_3262.
- NAD + Deoxycholate <=> H+ + NADH + (5beta,12alpha)-12-hydroxy-3-oxocholan-24-oate in the cytosol. 3alpha-hydroxycholanate dehydrogenase (NAD+) utilizing DCA, no gene assigned.
- NAD + 3-dehydrochenodeoxycholoyl-CoA <=> H+ + NADH + 7alpha-hydroxy-3-oxochol-4-en-24-oyl-CoA in the cytosol. 3-oxocholoyl-CoA 4-desaturase (EC 1.3.1.115), encoded by BAABZL010000001_1_1629 or BAABZL010000001_1_3645 or BAABZL010000001_1_4633.
- H+ + NADH + 3-oxochol-4,6-dienoate-c0 => NAD + 3-oxochol-4-en-24-oate-c0 in the cytosol. 3-dehydro-bile acid Δ4,6-reductase (EC 1.3.1.116), encoded by BAABZL010000001_1_1629 or BAABZL010000001_1_2102 or BAABZL010000001_1_3645 or BAABZL010000001_1_4633.
- H+ + NADH + 3-oxochol-4-en-24-oate-c0 => NAD + 3-Oxo-5beta-cholanate in the cytosol. 3-dehydro-bile acid Δ4,6-reductase (EC 1.3.1.114), encoded by BAABZL010000001_1_3166 or BAABZL010000001_1_3262.